The Consensus Genome-Scale Metabolic Model of Yeast (hongzhonglu/Unified_Yeast_GEMs_Database): Glycerophospholipid metabolism (part 5 of 5)
Organism: Saccharomyces cerevisiae S288C
573 reactions and 38 genes.

- H+ + phosphatidyl-L-serine (1-16:1, 2-18:1) → CO2 + phosphatidylethanolamine (1-16:1, 2-18:1) in the Golgi membrane. PS decarboxylase (1-16:1, 2-18:1), Golgi membrane (EC 4.1.1.65), encoded by PSD2 [YGR170W].
- H+ + phosphatidyl-L-serine (1-18:0, 2-18:1) → CO2 + phosphatidylethanolamine (1-18:0, 2-18:1) in the Golgi membrane. PS decarboxylase (1-18:0, 2-18:1), Golgi membrane (EC 4.1.1.65), encoded by PSD2 [YGR170W].
- H+ + phosphatidyl-L-serine (1-18:1, 2-18:1) → CO2 + phosphatidylethanolamine (1-18:1, 2-18:1) in the Golgi membrane. PS decarboxylase (1-18:1, 2-18:1), Golgi membrane (EC 4.1.1.65), encoded by PSD2 [YGR170W].
- phosphatidyl-L-serine (1-16:0, 2-16:1) + H+ → CO2 + phosphatidylethanolamine (1-16:0, 2-16:1) in the vacuolar membrane. PS decarboxylase (1-16:0, 2-16:1), vacuolar membrane (EC 4.1.1.65), encoded by PSD2 [YGR170W].
- H+ + phosphatidyl-L-serine (1-16:1, 2-16:1) → CO2 + phosphatidylethanolamine (1-16:1, 2-16:1) in the vacuolar membrane. PS decarboxylase (1-16:1, 2-16:1), vacuolar membrane (EC 4.1.1.65), encoded by PSD2 [YGR170W].
- H+ + phosphatidyl-L-serine (1-18:0, 2-16:1) → CO2 + phosphatidylethanolamine (1-18:0, 2-16:1) in the vacuolar membrane. PS decarboxylase (1-18:0, 2-16:1), vacuolar membrane (EC 4.1.1.65), encoded by PSD2 [YGR170W].
- H+ + phosphatidyl-L-serine (1-18:1, 2-16:1) → CO2 + phosphatidylethanolamine (1-18:1, 2-16:1) in the vacuolar membrane. PS decarboxylase (1-18:1, 2-16:1), vacuolar membrane (EC 4.1.1.65), encoded by PSD2 [YGR170W].
- H+ + phosphatidyl-L-serine (1-16:0, 2-18:1) → CO2 + phosphatidylethanolamine (1-16:0, 2-18:1) in the vacuolar membrane. PS decarboxylase (1-16:0, 2-18:1), vacuolar membrane (EC 4.1.1.65), encoded by PSD2 [YGR170W].
- H+ + phosphatidyl-L-serine (1-16:1, 2-18:1) → CO2 + phosphatidylethanolamine (1-16:1, 2-18:1) in the vacuolar membrane. PS decarboxylase (1-16:1, 2-18:1), vacuolar membrane (EC 4.1.1.65), encoded by PSD2 [YGR170W].
- H+ + phosphatidyl-L-serine (1-18:0, 2-18:1) → CO2 + phosphatidylethanolamine (1-18:0, 2-18:1) in the vacuolar membrane. PS decarboxylase (1-18:0, 2-18:1), vacuolar membrane (EC 4.1.1.65), encoded by PSD2 [YGR170W].
- H+ + phosphatidyl-L-serine (1-18:1, 2-18:1) → CO2 + phosphatidylethanolamine (1-18:1, 2-18:1) in the vacuolar membrane. PS decarboxylase (1-18:1, 2-18:1), vacuolar membrane (EC 4.1.1.65), encoded by PSD2 [YGR170W].
- phosphatidylcholine (1-16:0, 2-16:1) + H2O → H+ + 1-acylglycerophosphocholine (16:0) + palmitoleate in the cell envelope. PC phospholipase B (1-16:0, 2-16:1), cell envelope (EC 3.1.1.5), encoded by PLB2 [YMR006C].
- H2O + 1-acylglycerophosphocholine (16:0) → H+ + sn-glycero-3-phosphocholine + palmitate in the cell envelope. LPC phospholipase B (16:0), cell envelope (EC 3.1.1.5), encoded by PLB2 [YMR006C].
- H2O + phosphatidylcholine (1-16:1, 2-16:1) → H+ + palmitoleate + 1-acylglycerophosphocholine (16:1) in the cell envelope. PC phospholipase B (1-16:1, 2-16:1), cell envelope (EC 3.1.1.5), encoded by PLB2 [YMR006C].
- H2O + 1-acylglycerophosphocholine (16:1) → H+ + sn-glycero-3-phosphocholine + palmitoleate in the cell envelope. LPC phospholipase B (16:1), cell envelope (EC 3.1.1.5), encoded by PLB2 [YMR006C].
- H2O + phosphatidylcholine (1-18:0, 2-16:1) → H+ + palmitoleate + 1-acylglycerophosphocholine (18:0) in the cell envelope. PC phospholipase B (1-18:0, 2-16:1), cell envelope (EC 3.1.1.5), encoded by PLB2 [YMR006C].
- H2O + 1-acylglycerophosphocholine (18:0) → H+ + sn-glycero-3-phosphocholine + stearate in the cell envelope. LPC phospholipase B (18:0), cell envelope (EC 3.1.1.5), encoded by PLB2 [YMR006C].
- H2O + phosphatidylcholine (1-18:1, 2-16:1) → H+ + palmitoleate + 1-acylglycerophosphocholine (18:1) in the cell envelope. PC phospholipase B (1-18:1, 2-16:1), cell envelope (EC 3.1.1.5), encoded by PLB2 [YMR006C].
- H2O + 1-acylglycerophosphocholine (18:1) → H+ + sn-glycero-3-phosphocholine + oleate in the cell envelope. LPC phospholipase B (18:1), cell envelope (EC 3.1.1.5), encoded by PLB2 [YMR006C].
- H2O + phosphatidylcholine (1-16:0, 2-18:1) → H+ + 1-acylglycerophosphocholine (16:0) + oleate in the cell envelope. PC phospholipase B (1-16:0, 2-18:1), cell envelope (EC 3.1.1.5), encoded by PLB2 [YMR006C].
- H2O + phosphatidylcholine (1-16:1, 2-18:1) → H+ + 1-acylglycerophosphocholine (16:1) + oleate in the cell envelope. PC phospholipase B (1-16:1, 2-18:1), cell envelope (EC 3.1.1.5), encoded by PLB2 [YMR006C].
- H2O + phosphatidylcholine (1-18:0, 2-18:1) → H+ + 1-acylglycerophosphocholine (18:0) + oleate in the cell envelope. PC phospholipase B (1-18:0, 2-18:1), cell envelope (EC 3.1.1.5), encoded by PLB2 [YMR006C].
- H2O + phosphatidylcholine (1-18:1, 2-18:1) → H+ + 1-acylglycerophosphocholine (18:1) + oleate in the cell envelope. PC phospholipase B (1-18:1, 2-18:1), cell envelope (EC 3.1.1.5), encoded by PLB2 [YMR006C].
- H2O + phosphatidylethanolamine (1-16:0, 2-16:1) → H+ + palmitoleate + 1-acylglycerophosphoethanolamine (16:0) in the cell envelope. PE phospholipase B (1-16:0, 2-16:1), cell envelope (EC 3.1.1.5), encoded by PLB2 [YMR006C].
- H2O + 1-acylglycerophosphoethanolamine (16:0) → H+ + palmitate + sn-glycero-3-phosphoethanolamine in the cell envelope. LPE phospholipase B (16:0), cell envelope (EC 3.1.1.5), encoded by PLB2 [YMR006C].
- H2O + phosphatidylethanolamine (1-16:1, 2-16:1) → H+ + palmitoleate + 1-acylglycerophosphoethanolamine (16:1) in the cell envelope. PE phospholipase B (1-16:1, 2-16:1), cell envelope (EC 3.1.1.5), encoded by PLB2 [YMR006C].
- H2O + 1-acylglycerophosphoethanolamine (16:1) → H+ + palmitoleate + sn-glycero-3-phosphoethanolamine in the cell envelope. LPE phospholipase B (16:1), cell envelope (EC 3.1.1.5), encoded by PLB2 [YMR006C].
- H2O + phosphatidylethanolamine (1-18:0, 2-16:1) → H+ + palmitoleate + 1-acylglycerophosphoethanolamine (18:0) in the cell envelope. PE phospholipase B (1-18:0, 2-16:1), cell envelope (EC 3.1.1.5), encoded by PLB2 [YMR006C].
- H2O + 1-acylglycerophosphoethanolamine (18:0) → H+ + stearate + sn-glycero-3-phosphoethanolamine in the cell envelope. LPE phospholipase B (18:0), cell envelope (EC 3.1.1.5), encoded by PLB2 [YMR006C].
- H2O + phosphatidylethanolamine (1-18:1, 2-16:1) → H+ + palmitoleate + 1-acylglycerophosphoethanolamine (18:1) in the cell envelope. PE phospholipase B (1-18:1, 2-16:1), cell envelope (EC 3.1.1.5), encoded by PLB2 [YMR006C].
- H2O + 1-acylglycerophosphoethanolamine (18:1) → H+ + oleate + sn-glycero-3-phosphoethanolamine in the cell envelope. LPE phospholipase B (18:1), cell envelope (EC 3.1.1.5), encoded by PLB2 [YMR006C].
- H2O + phosphatidylethanolamine (1-16:0, 2-18:1) → H+ + oleate + 1-acylglycerophosphoethanolamine (16:0) in the cell envelope. PE phospholipase B (1-16:0, 2-18:1), cell envelope (EC 3.1.1.5), encoded by PLB2 [YMR006C].
- H2O + phosphatidylethanolamine (1-16:1, 2-18:1) → H+ + oleate + 1-acylglycerophosphoethanolamine (16:1) in the cell envelope. PE phospholipase B (1-16:1, 2-18:1), cell envelope (EC 3.1.1.5), encoded by PLB2 [YMR006C].
- H2O + phosphatidylethanolamine (1-18:0, 2-18:1) → H+ + oleate + 1-acylglycerophosphoethanolamine (18:0) in the cell envelope. PE phospholipase B (1-18:0, 2-18:1), cell envelope (EC 3.1.1.5), encoded by PLB2 [YMR006C].
- H2O + phosphatidylethanolamine (1-18:1, 2-18:1) → H+ + oleate + 1-acylglycerophosphoethanolamine (18:1) in the cell envelope. PE phospholipase B (1-18:1, 2-18:1), cell envelope (EC 3.1.1.5), encoded by PLB2 [YMR006C].
- H2O + phosphatidyl-L-serine (1-16:0, 2-16:1) → H+ + palmitoleate + 1-acylglycerophosphoserine (16:0) in the cell envelope. PS phospholipase B (1-16:0, 2-16:1), cell envelope (EC 3.1.1.5), encoded by PLB2 [YMR006C].
- H2O + 1-acylglycerophosphoserine (16:0) → H+ + palmitate + sn-glycero-3-phosphoserine in the cell envelope. LPS phospholipase B (16:0), cell envelope (EC 3.1.1.5), encoded by PLB2 [YMR006C].
- H2O + phosphatidyl-L-serine (1-16:1, 2-16:1) → H+ + palmitoleate + 1-acylglycerophosphoserine (16:1) in the cell envelope. PS phospholipase B (1-16:1, 2-16:1), cell envelope (EC 3.1.1.5), encoded by PLB2 [YMR006C].
- H2O + 1-acylglycerophosphoserine (16:1) → H+ + palmitoleate + sn-glycero-3-phosphoserine in the cell envelope. LPS phospholipase B (16:1), cell envelope (EC 3.1.1.5), encoded by PLB2 [YMR006C].
- H2O + phosphatidyl-L-serine (1-18:0, 2-16:1) → H+ + palmitoleate + 1-acylglycerophosphoserine (18:0) in the cell envelope. PS phospholipase B (1-18:0, 2-16:1), cell envelope (EC 3.1.1.5), encoded by PLB2 [YMR006C].
- H2O + 1-acylglycerophosphoserine (18:0) → H+ + stearate + sn-glycero-3-phosphoserine in the cell envelope. LPS phospholipase B (18:0), cell envelope (EC 3.1.1.5), encoded by PLB2 [YMR006C].
- H2O + phosphatidyl-L-serine (1-18:1, 2-16:1) → H+ + palmitoleate + 1-acylglycerophosphoserine (18:1) in the cell envelope. PS phospholipase B (1-18:1, 2-16:1), cell envelope (EC 3.1.1.5), encoded by PLB2 [YMR006C].
- H2O + 1-acylglycerophosphoserine (18:1) → H+ + oleate + sn-glycero-3-phosphoserine in the cell envelope. LPS phospholipase B (18:1), cell envelope (EC 3.1.1.5), encoded by PLB2 [YMR006C].
- H2O + phosphatidyl-L-serine (1-16:0, 2-18:1) → H+ + oleate + 1-acylglycerophosphoserine (16:0) in the cell envelope. PS phospholipase B (1-16:0, 2-18:1), cell envelope (EC 3.1.1.5), encoded by PLB2 [YMR006C].
- H2O + phosphatidyl-L-serine (1-16:1, 2-18:1) → H+ + oleate + 1-acylglycerophosphoserine (16:1) in the cell envelope. PS phospholipase B (1-16:1, 2-18:1), cell envelope (EC 3.1.1.5), encoded by PLB2 [YMR006C].
- H2O + phosphatidyl-L-serine (1-18:0, 2-18:1) → H+ + oleate + 1-acylglycerophosphoserine (18:0) in the cell envelope. PS phospholipase B (1-18:0, 2-18:1), cell envelope (EC 3.1.1.5), encoded by PLB2 [YMR006C].
- H2O + phosphatidyl-L-serine (1-18:1, 2-18:1) → H+ + oleate + 1-acylglycerophosphoserine (18:1) in the cell envelope. PS phospholipase B (1-18:1, 2-18:1), cell envelope (EC 3.1.1.5), encoded by PLB2 [YMR006C].
- 1-phosphatidyl-1D-myo-inositol (1-16:0, 2-16:1) + H2O → H+ + palmitoleate + 1-acylglycerophosphoinositol (16:0) in the cell envelope. PI phospholipase B (1-16:0, 2-16:1), cell envelope (EC 3.1.1.5), encoded by PLB2 [YMR006C].
- H2O + 1-acylglycerophosphoinositol (16:0) → H+ + palmitate + 1-(sn-glycero-3-phospho)-1D-myo-inositol in the cell envelope. LPI phospholipase B (16:0), cell envelope (EC 3.1.1.5), encoded by PLB2 [YMR006C].
- 1-phosphatidyl-1D-myo-inositol (1-16:1, 2-16:1) + H2O → H+ + palmitoleate + 1-acylglycerophosphoinositol (16:1) in the cell envelope. PI phospholipase B (1-16:1, 2-16:1), cell envelope (EC 3.1.1.5), encoded by PLB2 [YMR006C].
- H2O + 1-acylglycerophosphoinositol (16:1) → H+ + palmitoleate + 1-(sn-glycero-3-phospho)-1D-myo-inositol in the cell envelope. LPI phospholipase B (16:1), cell envelope (EC 3.1.1.5), encoded by PLB2 [YMR006C].
- 1-phosphatidyl-1D-myo-inositol (1-18:0, 2-16:1) + H2O → H+ + palmitoleate + 1-acylglycerophosphoinositol (18:0) in the cell envelope. PI phospholipase B (1-18:0, 2-16:1), cell envelope (EC 3.1.1.5), encoded by PLB2 [YMR006C].
- H2O + 1-acylglycerophosphoinositol (18:0) → H+ + stearate + 1-(sn-glycero-3-phospho)-1D-myo-inositol in the cell envelope. LPI phospholipase B (18:0), cell envelope (EC 3.1.1.5), encoded by PLB2 [YMR006C].
- 1-phosphatidyl-1D-myo-inositol (1-18:1, 2-16:1) + H2O → H+ + palmitoleate + 1-acylglycerophosphoinositol (18:1) in the cell envelope. PI phospholipase B (1-18:1, 2-16:1), cell envelope (EC 3.1.1.5), encoded by PLB2 [YMR006C].
- H2O + 1-acylglycerophosphoinositol (18:1) → H+ + oleate + 1-(sn-glycero-3-phospho)-1D-myo-inositol in the cell envelope. LPI phospholipase B (18:1), cell envelope (EC 3.1.1.5), encoded by PLB2 [YMR006C].
- 1-phosphatidyl-1D-myo-inositol (1-16:0, 2-18:1) + H2O → H+ + oleate + 1-acylglycerophosphoinositol (16:0) in the cell envelope. PI phospholipase B (1-16:0, 2-18:1), cell envelope (EC 3.1.1.5), encoded by PLB2 [YMR006C].
- 1-phosphatidyl-1D-myo-inositol (1-16:1, 2-18:1) + H2O → H+ + oleate + 1-acylglycerophosphoinositol (16:1) in the cell envelope. PI phospholipase B (1-16:1, 2-18:1), cell envelope (EC 3.1.1.5), encoded by PLB2 [YMR006C].
- 1-phosphatidyl-1D-myo-inositol (1-18:0, 2-18:1) + H2O → H+ + oleate + 1-acylglycerophosphoinositol (18:0) in the cell envelope. PI phospholipase B (1-18:0, 2-18:1), cell envelope (EC 3.1.1.5), encoded by PLB2 [YMR006C].
- 1-phosphatidyl-1D-myo-inositol (1-18:1, 2-18:1) + H2O → H+ + oleate + 1-acylglycerophosphoinositol (18:1) in the cell envelope. PI phospholipase B (1-18:1, 2-18:1), cell envelope (EC 3.1.1.5), encoded by PLB2 [YMR006C].
- phosphatidylcholine (1-16:0, 2-16:1) + H2O → choline + H+ + phosphatidate (1-16:0, 2-16:1) in the cell envelope. PC phospholipase D (1-16:0, 2-16:1), cell envelope (EC 3.1.4.4), encoded by SPO14 [YKR031C].
- H2O + phosphatidylcholine (1-16:1, 2-16:1) → choline + H+ + phosphatidate (1-16:1, 2-16:1) in the cell envelope. PC phospholipase D (1-16:1, 2-16:1), cell envelope (EC 3.1.4.4), encoded by SPO14 [YKR031C].
- H2O + phosphatidylcholine (1-18:0, 2-16:1) → choline + H+ + phosphatidate (1-18:0, 2-16:1) in the cell envelope. PC phospholipase D (1-18:0, 2-16:1), cell envelope (EC 3.1.4.4), encoded by SPO14 [YKR031C].
- H2O + phosphatidylcholine (1-18:1, 2-16:1) → choline + H+ + phosphatidate (1-18:1, 2-16:1) in the cell envelope. PC phospholipase D (1-18:1, 2-16:1), cell envelope (EC 3.1.4.4), encoded by SPO14 [YKR031C].
- H2O + phosphatidylcholine (1-16:0, 2-18:1) → choline + H+ + phosphatidate (1-16:0, 2-18:1) in the cell envelope. PC phospholipase D (1-16:0, 2-18:1), cell envelope (EC 3.1.4.4), encoded by SPO14 [YKR031C].
- H2O + phosphatidylcholine (1-16:1, 2-18:1) → choline + H+ + phosphatidate (1-16:1, 2-18:1) in the cell envelope. PC phospholipase D (1-16:1, 2-18:1), cell envelope (EC 3.1.4.4), encoded by SPO14 [YKR031C].
- H2O + phosphatidylcholine (1-18:0, 2-18:1) → choline + H+ + phosphatidate (1-18:0, 2-18:1) in the cell envelope. PC phospholipase D (1-18:0, 2-18:1), cell envelope (EC 3.1.4.4), encoded by SPO14 [YKR031C].
- H2O + phosphatidylcholine (1-18:1, 2-18:1) → choline + H+ + phosphatidate (1-18:1, 2-18:1) in the cell envelope. PC phospholipase D (1-18:1, 2-18:1), cell envelope (EC 3.1.4.4), encoded by SPO14 [YKR031C].
- H2O + 1,2-diacylglycerol 3-diphosphate (1-16:0, 2-16:1) → phosphatidate (1-16:0, 2-16:1) + phosphate + H+ in the vacuolar membrane. DGPP phosphatase (1-16:0, 2-16:1), vacuolar membrane (EC 3.1.3.4, 3.1.3.81), encoded by DPP1 [YDR284C].
- phosphatidate (1-16:0, 2-16:1) + H2O → phosphate + diglyceride (1-16:0, 2-16:1) in the vacuolar membrane. PA phosphatase (1-16:0, 2-16:1), vacuolar membrane (EC 3.1.3.4, 3.1.3.81), encoded by DPP1 [YDR284C].
- H2O + 1,2-diacylglycerol 3-diphosphate (1-16:1, 2-16:1) → phosphate + phosphatidate (1-16:1, 2-16:1) + H+ in the vacuolar membrane. DGPP phosphatase (1-16:1, 2-16:1), vacuolar membrane (EC 3.1.3.4, 3.1.3.81), encoded by DPP1 [YDR284C].
- H2O + phosphatidate (1-16:1, 2-16:1) → phosphate + diglyceride (1-16:1, 2-16:1) in the vacuolar membrane. PA phosphatase (1-16:1, 2-16:1), vacuolar membrane (EC 3.1.3.4, 3.1.3.81), encoded by DPP1 [YDR284C].
- H2O + 1,2-diacylglycerol 3-diphosphate (1-18:0, 2-16:1) → phosphate + phosphatidate (1-18:0, 2-16:1) + H+ in the vacuolar membrane. DGPP phosphatase (1-18:0, 2-16:1), vacuolar membrane (EC 3.1.3.4, 3.1.3.81), encoded by DPP1 [YDR284C].
- H2O + phosphatidate (1-18:0, 2-16:1) → phosphate + diglyceride (1-18:0, 2-16:1) in the vacuolar membrane. PA phosphatase (1-18:0, 2-16:1), vacuolar membrane (EC 3.1.3.4, 3.1.3.81), encoded by DPP1 [YDR284C].
- H2O + 1,2-diacylglycerol 3-diphosphate (1-18:1, 2-16:1) → phosphate + phosphatidate (1-18:1, 2-16:1) + H+ in the vacuolar membrane. DGPP phosphatase (1-18:1, 2-16:1), vacuolar membrane (EC 3.1.3.4, 3.1.3.81), encoded by DPP1 [YDR284C].
- H2O + phosphatidate (1-18:1, 2-16:1) → phosphate + diglyceride (1-18:1, 2-16:1) in the vacuolar membrane. PA phosphatase (1-18:1, 2-16:1), vacuolar membrane (EC 3.1.3.4, 3.1.3.81), encoded by DPP1 [YDR284C].
- H2O + 1,2-diacylglycerol 3-diphosphate (1-16:0, 2-18:1) → phosphate + phosphatidate (1-16:0, 2-18:1) + H+ in the vacuolar membrane. DGPP phosphatase (1-16:0, 2-18:1), vacuolar membrane (EC 3.1.3.4, 3.1.3.81), encoded by DPP1 [YDR284C].
- H2O + phosphatidate (1-16:0, 2-18:1) → phosphate + diglyceride (1-16:0, 2-18:1) in the vacuolar membrane. PA phosphatase (1-16:0, 2-18:1), vacuolar membrane (EC 3.1.3.4, 3.1.3.81), encoded by DPP1 [YDR284C].
- H2O + 1,2-diacylglycerol 3-diphosphate (1-16:1, 2-18:1) → phosphate + phosphatidate (1-16:1, 2-18:1) + H+ in the vacuolar membrane. DGPP phosphatase (1-16:1, 2-18:1), vacuolar membrane (EC 3.1.3.4, 3.1.3.81), encoded by DPP1 [YDR284C].
- H2O + phosphatidate (1-16:1, 2-18:1) → phosphate + diglyceride (1-16:1, 2-18:1) in the vacuolar membrane. PA phosphatase (1-16:1, 2-18:1), vacuolar membrane (EC 3.1.3.4, 3.1.3.81), encoded by DPP1 [YDR284C].
- H2O + 1,2-diacylglycerol 3-diphosphate (1-18:0, 2-18:1) → phosphate + phosphatidate (1-18:0, 2-18:1) + H+ in the vacuolar membrane. DGPP phosphatase (1-18:0, 2-18:1), vacuolar membrane (EC 3.1.3.4, 3.1.3.81), encoded by DPP1 [YDR284C].
- H2O + phosphatidate (1-18:0, 2-18:1) → phosphate + diglyceride (1-18:0, 2-18:1) in the vacuolar membrane. PA phosphatase (1-18:0, 2-18:1), vacuolar membrane (EC 3.1.3.4, 3.1.3.81), encoded by DPP1 [YDR284C].
- H2O + 1,2-diacylglycerol 3-diphosphate (1-18:1, 2-18:1) → phosphate + phosphatidate (1-18:1, 2-18:1) + H+ in the vacuolar membrane. DGPP phosphatase (1-18:1, 2-18:1), vacuolar membrane (EC 3.1.3.4, 3.1.3.81), encoded by DPP1 [YDR284C].
- H2O + phosphatidate (1-18:1, 2-18:1) → phosphate + diglyceride (1-18:1, 2-18:1) in the vacuolar membrane. PA phosphatase (1-18:1, 2-18:1), vacuolar membrane (EC 3.1.3.4, 3.1.3.81), encoded by DPP1 [YDR284C].
- H2O + 1-acyl-sn-glycerol 3-phosphate (16:0) → phosphate + 1-monoglyceride (16:0) in the vacuolar membrane. lysoPA phosphatase (16:0), vacuolar membrane (EC 3.1.3.4, 3.1.3.81), encoded by DPP1 [YDR284C].
- H2O + 1-acyl-sn-glycerol 3-phosphate (16:1) → phosphate + 1-monoglyceride (16:1) in the vacuolar membrane. lysoPA phosphatase (16:1), vacuolar membrane (EC 3.1.3.4, 3.1.3.81), encoded by DPP1 [YDR284C].
- H2O + 1-acyl-sn-glycerol 3-phosphate (18:0) → phosphate + 1-monoglyceride (18:0) in the vacuolar membrane. lysoPA phosphatase (18:0), vacuolar membrane (EC 3.1.3.4, 3.1.3.81), encoded by DPP1 [YDR284C].
- H2O + 1-acyl-sn-glycerol 3-phosphate (18:1) → phosphate + 1-monoglyceride (18:1) in the vacuolar membrane. lysoPA phosphatase (18:1), vacuolar membrane (EC 3.1.3.4, 3.1.3.81), encoded by DPP1 [YDR284C].
- triglyceride (1-16:0, 2-16:1, 3-16:0) + H2O → H+ + palmitate + diglyceride (1-16:0, 2-16:1) in the lipid particle. TAG lipase (1-16:0, 2-16:1, 3-16:0), lipid particle (EC 3.1.1.-, 3.1.1.3), encoded by LDH1 [YBR204C] or TGL4 [YKR089C] or TGL3 [YMR313C] or ATG15 [YCR068W].
- triglyceride (1-16:0, 2-16:1, 3-16:1) + H2O → H+ + palmitoleate + diglyceride (1-16:0, 2-16:1) in the lipid particle. TAG lipase (1-16:0, 2-16:1, 3-16:1), lipid particle (EC 3.1.1.-, 3.1.1.3), encoded by LDH1 [YBR204C] or TGL4 [YKR089C] or TGL3 [YMR313C].
- triglyceride (1-16:0, 2-16:1, 3-18:0) + H2O → H+ + stearate + diglyceride (1-16:0, 2-16:1) in the lipid particle. TAG lipase (1-16:0, 2-16:1, 3-18:0), lipid particle (EC 3.1.1.-, 3.1.1.3), encoded by LDH1 [YBR204C] or TGL4 [YKR089C] or TGL3 [YMR313C].
- triglyceride (1-16:0, 2-16:1, 3-18:1) + H2O → H+ + oleate + diglyceride (1-16:0, 2-16:1) in the lipid particle. TAG lipase (1-16:0, 2-16:1, 3-18:1), lipid particle (EC 3.1.1.-, 3.1.1.3), encoded by LDH1 [YBR204C] or TGL4 [YKR089C] or TGL3 [YMR313C].
- triglyceride (1-16:1, 2-16:1, 3-16:0) + H2O → H+ + palmitate + diglyceride (1-16:1, 2-16:1) in the lipid particle. TAG lipase (1-16:1, 2-16:1, 3-16:0), lipid particle (EC 3.1.1.-, 3.1.1.3), encoded by LDH1 [YBR204C] or TGL4 [YKR089C] or TGL3 [YMR313C].
- triglyceride (1-16:1, 2-16:1, 3-16:1) + H2O → H+ + palmitoleate + diglyceride (1-16:1, 2-16:1) in the lipid particle. TAG lipase (1-16:1, 2-16:1, 3-16:1), lipid particle (EC 3.1.1.-, 3.1.1.3), encoded by LDH1 [YBR204C] or TGL4 [YKR089C] or TGL3 [YMR313C].
- triglyceride (1-16:1, 2-16:1, 3-18:0) + H2O → H+ + stearate + diglyceride (1-16:1, 2-16:1) in the lipid particle. TAG lipase (1-16:1, 2-16:1, 3-18:0), lipid particle (EC 3.1.1.-, 3.1.1.3), encoded by LDH1 [YBR204C] or TGL4 [YKR089C] or TGL3 [YMR313C].
- triglyceride (1-16:1, 2-16:1, 3-18:1) + H2O → H+ + oleate + diglyceride (1-16:1, 2-16:1) in the lipid particle. TAG lipase (1-16:1, 2-16:1, 3-18:1), lipid particle (EC 3.1.1.-, 3.1.1.3), encoded by LDH1 [YBR204C] or TGL4 [YKR089C] or TGL3 [YMR313C].
- triglyceride (1-18:0, 2-16:1, 3-16:0) + H2O → H+ + palmitate + diglyceride (1-18:0, 2-16:1) in the lipid particle. TAG lipase (1-18:0, 2-16:1, 3-16:0), lipid particle (EC 3.1.1.-, 3.1.1.3), encoded by LDH1 [YBR204C] or TGL4 [YKR089C] or TGL3 [YMR313C].
- triglyceride (1-18:0, 2-16:1, 3-16:1) + H2O → H+ + palmitoleate + diglyceride (1-18:0, 2-16:1) in the lipid particle. TAG lipase (1-18:0, 2-16:1, 3-16:1), lipid particle (EC 3.1.1.-, 3.1.1.3), encoded by LDH1 [YBR204C] or TGL4 [YKR089C] or TGL3 [YMR313C].
- triglyceride (1-18:0, 2-16:1, 3-18:0) + H2O → H+ + stearate + diglyceride (1-18:0, 2-16:1) in the lipid particle. TAG lipase (1-18:0, 2-16:1, 3-18:0), lipid particle (EC 3.1.1.-, 3.1.1.3), encoded by LDH1 [YBR204C] or TGL4 [YKR089C] or TGL3 [YMR313C].
- triglyceride (1-18:0, 2-16:1, 3-18:1) + H2O → H+ + oleate + diglyceride (1-18:0, 2-16:1) in the lipid particle. TAG lipase (1-18:0, 2-16:1, 3-18:1), lipid particle (EC 3.1.1.-, 3.1.1.3), encoded by LDH1 [YBR204C] or TGL4 [YKR089C] or TGL3 [YMR313C].
- triglyceride (1-18:1, 2-16:1, 3-16:0) + H2O → H+ + palmitate + diglyceride (1-18:1, 2-16:1) in the lipid particle. TAG lipase (1-18:1, 2-16:1, 3-16:0), lipid particle (EC 3.1.1.-, 3.1.1.3), encoded by LDH1 [YBR204C] or TGL4 [YKR089C] or TGL3 [YMR313C].
- triglyceride (1-18:1, 2-16:1, 3-16:1) + H2O → H+ + palmitoleate + diglyceride (1-18:1, 2-16:1) in the lipid particle. TAG lipase (1-18:1, 2-16:1, 3-16:1), lipid particle (EC 3.1.1.-, 3.1.1.3), encoded by LDH1 [YBR204C] or TGL4 [YKR089C] or TGL3 [YMR313C].
- triglyceride (1-18:1, 2-16:1, 3-18:0) + H2O → H+ + stearate + diglyceride (1-18:1, 2-16:1) in the lipid particle. TAG lipase (1-18:1, 2-16:1, 3-18:0), lipid particle (EC 3.1.1.-, 3.1.1.3), encoded by LDH1 [YBR204C] or TGL4 [YKR089C] or TGL3 [YMR313C].
- triglyceride (1-18:1, 2-16:1, 3-18:1) + H2O → H+ + oleate + diglyceride (1-18:1, 2-16:1) in the lipid particle. TAG lipase (1-18:1, 2-16:1, 3-18:1), lipid particle (EC 3.1.1.-, 3.1.1.3), encoded by LDH1 [YBR204C] or TGL4 [YKR089C] or TGL3 [YMR313C].
- triglyceride (1-16:0, 2-18:1, 3-16:0) + H2O → H+ + palmitate + diglyceride (1-16:0, 2-18:1) in the lipid particle. TAG lipase (1-16:0, 2-18:1, 3-16:0), lipid particle (EC 3.1.1.-, 3.1.1.3), encoded by LDH1 [YBR204C] or TGL4 [YKR089C] or TGL3 [YMR313C].
- triglyceride (1-16:0, 2-18:1, 3-16:1) + H2O → H+ + palmitoleate + diglyceride (1-16:0, 2-18:1) in the lipid particle. TAG lipase (1-16:0, 2-18:1, 3-16:1), lipid particle (EC 3.1.1.-, 3.1.1.3), encoded by LDH1 [YBR204C] or TGL4 [YKR089C] or TGL3 [YMR313C].
- triglyceride (1-16:0, 2-18:1, 3-18:0) + H2O → H+ + stearate + diglyceride (1-16:0, 2-18:1) in the lipid particle. TAG lipase (1-16:0, 2-18:1, 3-18:0), lipid particle (EC 3.1.1.-, 3.1.1.3), encoded by LDH1 [YBR204C] or TGL4 [YKR089C] or TGL3 [YMR313C].
- triglyceride (1-16:0, 2-18:1, 3-18:1) + H2O → H+ + oleate + diglyceride (1-16:0, 2-18:1) in the lipid particle. TAG lipase (1-16:0, 2-18:1, 3-18:1), lipid particle (EC 3.1.1.-, 3.1.1.3), encoded by LDH1 [YBR204C] or TGL4 [YKR089C] or TGL3 [YMR313C].
- triglyceride (1-16:1, 2-18:1, 3-16:0) + H2O → H+ + palmitate + diglyceride (1-16:1, 2-18:1) in the lipid particle. TAG lipase (1-16:1, 2-18:1, 3-16:0), lipid particle (EC 3.1.1.-, 3.1.1.3), encoded by LDH1 [YBR204C] or TGL4 [YKR089C] or TGL3 [YMR313C].
- triglyceride (1-16:1, 2-18:1, 3-16:1) + H2O → H+ + palmitoleate + diglyceride (1-16:1, 2-18:1) in the lipid particle. TAG lipase (1-16:1, 2-18:1, 3-16:1), lipid particle (EC 3.1.1.-, 3.1.1.3), encoded by LDH1 [YBR204C] or TGL4 [YKR089C] or TGL3 [YMR313C].
- triglyceride (1-16:1, 2-18:1, 3-18:0) + H2O → H+ + stearate + diglyceride (1-16:1, 2-18:1) in the lipid particle. TAG lipase (1-16:1, 2-18:1, 3-18:0), lipid particle (EC 3.1.1.-, 3.1.1.3), encoded by LDH1 [YBR204C] or TGL4 [YKR089C] or TGL3 [YMR313C].
- triglyceride (1-16:1, 2-18:1, 3-18:1) + H2O → H+ + oleate + diglyceride (1-16:1, 2-18:1) in the lipid particle. TAG lipase (1-16:1, 2-18:1, 3-18:1), lipid particle (EC 3.1.1.-, 3.1.1.3), encoded by LDH1 [YBR204C] or TGL4 [YKR089C] or TGL3 [YMR313C].
- triglyceride (1-18:0, 2-18:1, 3-16:0) + H2O → H+ + palmitate + diglyceride (1-18:0, 2-18:1) in the lipid particle. TAG lipase (1-18:0, 2-18:1, 3-16:0), lipid particle (EC 3.1.1.-, 3.1.1.3), encoded by LDH1 [YBR204C] or TGL4 [YKR089C] or TGL3 [YMR313C].
- triglyceride (1-18:0, 2-18:1, 3-16:1) + H2O → H+ + palmitoleate + diglyceride (1-18:0, 2-18:1) in the lipid particle. TAG lipase (1-18:0, 2-18:1, 3-16:1), lipid particle (EC 3.1.1.-, 3.1.1.3), encoded by LDH1 [YBR204C] or TGL4 [YKR089C] or TGL3 [YMR313C].
- triglyceride (1-18:0, 2-18:1, 3-18:0) + H2O → H+ + stearate + diglyceride (1-18:0, 2-18:1) in the lipid particle. TAG lipase (1-18:0, 2-18:1, 3-18:0), lipid particle (EC 3.1.1.-, 3.1.1.3), encoded by LDH1 [YBR204C] or TGL4 [YKR089C] or TGL3 [YMR313C].
- triglyceride (1-18:0, 2-18:1, 3-18:1) + H2O → H+ + oleate + diglyceride (1-18:0, 2-18:1) in the lipid particle. TAG lipase (1-18:0, 2-18:1, 3-18:1), lipid particle (EC 3.1.1.-, 3.1.1.3), encoded by LDH1 [YBR204C] or TGL4 [YKR089C] or TGL3 [YMR313C].
- triglyceride (1-18:1, 2-18:1, 3-16:0) + H2O → H+ + palmitate + diglyceride (1-18:1, 2-18:1) in the lipid particle. TAG lipase (1-18:1, 2-18:1, 3-16:0), lipid particle (EC 3.1.1.-, 3.1.1.3), encoded by LDH1 [YBR204C] or TGL4 [YKR089C] or TGL3 [YMR313C].
- triglyceride (1-18:1, 2-18:1, 3-16:1) + H2O → H+ + palmitoleate + diglyceride (1-18:1, 2-18:1) in the lipid particle. TAG lipase (1-18:1, 2-18:1, 3-16:1), lipid particle (EC 3.1.1.-, 3.1.1.3), encoded by LDH1 [YBR204C] or TGL4 [YKR089C] or TGL3 [YMR313C].
- triglyceride (1-18:1, 2-18:1, 3-18:0) + H2O → H+ + stearate + diglyceride (1-18:1, 2-18:1) in the lipid particle. TAG lipase (1-18:1, 2-18:1, 3-18:0), lipid particle (EC 3.1.1.-, 3.1.1.3), encoded by LDH1 [YBR204C] or TGL4 [YKR089C] or TGL3 [YMR313C].
- triglyceride (1-18:1, 2-18:1, 3-18:1) + H2O → H+ + oleate + diglyceride (1-18:1, 2-18:1) in the lipid particle. TAG lipase (1-18:1, 2-18:1, 3-18:1), lipid particle (EC 3.1.1.-, 3.1.1.3), encoded by LDH1 [YBR204C] or TGL4 [YKR089C] or TGL3 [YMR313C].
- H2O + phosphatidylcholine (1-16:0, 2-16:1) → H+ + palmitoleate + 1-acylglycerophosphocholine (16:0) in the lipid particle. PC phospholipase A2 (1-16:0, 2-16:1), lipid particle (EC 3.1.1.3), encoded by TGL4 [YKR089C].
- H2O + phosphatidylcholine (1-16:1, 2-16:1) → H+ + palmitoleate + 1-acylglycerophosphocholine (16:1) in the lipid particle. PC phospholipase A2 (1-16:1, 2-16:1), lipid particle (EC 3.1.1.3), encoded by TGL4 [YKR089C].
- H2O + phosphatidylcholine (1-18:0, 2-16:1) → H+ + palmitoleate + 1-acylglycerophosphocholine (18:0) in the lipid particle. PC phospholipase A2 (1-18:0, 2-16:1), lipid particle (EC 3.1.1.3), encoded by TGL4 [YKR089C].
- H2O + phosphatidylcholine (1-18:1, 2-16:1) → H+ + palmitoleate + 1-acylglycerophosphocholine (18:1) in the lipid particle. PC phospholipase A2 (1-18:1, 2-16:1), lipid particle (EC 3.1.1.3), encoded by TGL4 [YKR089C].
- H2O + phosphatidylcholine (1-16:0, 2-18:1) → H+ + oleate + 1-acylglycerophosphocholine (16:0) in the lipid particle. PC phospholipase A2 (1-16:0, 2-18:1), lipid particle (EC 3.1.1.3), encoded by TGL4 [YKR089C].
- H2O + phosphatidylcholine (1-16:1, 2-18:1) → H+ + oleate + 1-acylglycerophosphocholine (16:1) in the lipid particle. PC phospholipase A2 (1-16:1, 2-18:1), lipid particle (EC 3.1.1.3), encoded by TGL4 [YKR089C].
- H2O + phosphatidylcholine (1-18:0, 2-18:1) → H+ + oleate + 1-acylglycerophosphocholine (18:0) in the lipid particle. PC phospholipase A2 (1-18:0, 2-18:1), lipid particle (EC 3.1.1.3), encoded by TGL4 [YKR089C].
- H2O + phosphatidylcholine (1-18:1, 2-18:1) → H+ + oleate + 1-acylglycerophosphocholine (18:1) in the lipid particle. PC phospholipase A2 (1-18:1, 2-18:1), lipid particle (EC 3.1.1.3), encoded by TGL4 [YKR089C].
- H2O + phosphatidylethanolamine (1-16:0, 2-16:1) → H+ + palmitoleate + 1-acylglycerophosphoethanolamine (16:0) in the lipid particle. PE phospholipase A2 (1-16:0, 2-16:1), lipid particle (EC 3.1.1.3), encoded by TGL4 [YKR089C].
- H2O + phosphatidylethanolamine (1-16:1, 2-16:1) → H+ + palmitoleate + 1-acylglycerophosphoethanolamine (16:1) in the lipid particle. PE phospholipase A2 (1-16:1, 2-16:1), lipid particle (EC 3.1.1.3), encoded by TGL4 [YKR089C].
- H2O + phosphatidylethanolamine (1-18:0, 2-16:1) → H+ + palmitoleate + 1-acylglycerophosphoethanolamine (18:0) in the lipid particle. PE phospholipase A2 (1-18:0, 2-16:1), lipid particle (EC 3.1.1.3), encoded by TGL4 [YKR089C].
- H2O + phosphatidylethanolamine (1-18:1, 2-16:1) → H+ + palmitoleate + 1-acylglycerophosphoethanolamine (18:1) in the lipid particle. PE phospholipase A2 (1-18:1, 2-16:1), lipid particle (EC 3.1.1.3), encoded by TGL4 [YKR089C].
- H2O + phosphatidylethanolamine (1-16:0, 2-18:1) → H+ + oleate + 1-acylglycerophosphoethanolamine (16:0) in the lipid particle. PE phospholipase A2 (1-16:0, 2-18:1), lipid particle (EC 3.1.1.3), encoded by TGL4 [YKR089C].
- H2O + phosphatidylethanolamine (1-16:1, 2-18:1) → H+ + oleate + 1-acylglycerophosphoethanolamine (16:1) in the lipid particle. PE phospholipase A2 (1-16:1, 2-18:1), lipid particle (EC 3.1.1.3), encoded by TGL4 [YKR089C].
- H2O + phosphatidylethanolamine (1-18:0, 2-18:1) → H+ + oleate + 1-acylglycerophosphoethanolamine (18:0) in the lipid particle. PE phospholipase A2 (1-18:0, 2-18:1), lipid particle (EC 3.1.1.3), encoded by TGL4 [YKR089C].
- H2O + phosphatidylethanolamine (1-18:1, 2-18:1) → H+ + oleate + 1-acylglycerophosphoethanolamine (18:1) in the lipid particle. PE phospholipase A2 (1-18:1, 2-18:1), lipid particle (EC 3.1.1.3), encoded by TGL4 [YKR089C].
- FAD + glycerol 3-phosphate → dihydroxyacetone phosphate + FADH2 in the mitochondrion. glycerol-3-phosphate dehydrogenase (fad) (EC 1.1.5.3), encoded by GUT2 [YIL155C].
- dihydroxyacetone phosphate + H+ + NADH → glycerol 3-phosphate + NAD in the mitochondrion. glycerol-3-phosphate dehydrogenase (NAD) (EC 1.1.1.8), encoded by GPD2 [YOL059W].